Valine, leucine and isoleucine biosynthesis in an organism or community that the file does not name
Subsystem of Aquificota (hariszaf/metabolic_toy_model), a genome-scale metabolic model of an organism or community that the file does not name. It holds 11 reactions and 10 genes.
The model file names no subsystems; reactions are grouped by the subsystem or pathway that their identifiers have in BiGG, VMH, KEGG or MetaCyc, so a group may be only a fragment of its pathway.

1. L-Valine:pyruvate aminotransferase, EC 2.6.1.66
   Pyruvate + L-Valine <=> L-Alanine + 3-Methyl-2-oxobutanoate  (cytosol)
   Genes: AAC06689

2. acetyl-CoA:3-methyl-2-oxobutanoate C-acetyltransferase (thioester-hydrolysing, carboxymethyl-forming), EC 2.3.3.13, 4.1.3.12
   H2O + Acetyl-CoA + 3-Methyl-2-oxobutanoate => CoA + H+ + 2-Isopropylmalate  (cytosol)
   Genes: AAC07824

3. 2-Isopropylmalate hydro-lyase, EC 4.2.1.33
   2-Isopropylmalate <=> H2O + 2-Isopropylmaleate  (cytosol)
   Genes: AAC07359 or AAC07028 or (AAC07359 and AAC07028)

4. 3-Isopropylmalate hydro-lyase, EC 4.2.1.33
   3-Isopropylmalate <=> H2O + 2-Isopropylmaleate  (cytosol)
   Genes: AAC07359 or AAC07028 or (AAC07359 and AAC07028)

5. 3-Isopropylmalate:NAD+ oxidoreductase, EC 1.1.1.85
   NAD + 3-Isopropylmalate <=> NADH + H+ + 2-isopropyl-3-oxosuccinate  (cytosol)
   Genes: AAC06564

6. 2-Oxo-4-methyl-3-carboxypentanoate decarboxylation
   H+ + 2-isopropyl-3-oxosuccinate => CO2 + 4MOP  (cytosol)

7. (R)-2,3-Dihydroxy-3-methylpentanoate hydro-lyase, EC 4.2.1.9
   2,3-Dihydroxy-3-methylvalerate => H2O + 3MOP  (cytosol)
   Genes: AAC06971

8. (2R,3S)-3-methylmalate:NAD+ oxidoreductase, EC 1.1.1.85
   NADH + CO2 + 2-Oxobutyrate <=> NAD + D-erythro-3-Methylmalate  (cytosol)
   Genes: AAC06564

9. (R)-2,3-Dihydroxy-3-methylbutanoate:NADP+ oxidoreductase (isomerizing), EC 1.1.1.86
   NADP + 2,3-Dihydroxy-isovalerate <=> NADPH + H+ + 2-Oxo-3-hydroxyisovalerate  (cytosol)
   Genes: AAC07240

10. rxn05109, EC 2.3.1.182
   H2O + Pyruvate + Acetyl-CoA => CoA + H+ + D-Citramalate  (cytosol)
   Genes: AAC06637

11. pyruvate:2-oxobutanoate acetaldehydetransferase (decarboxylating), EC 2.2.1.6
   Pyruvate + H+ + 2-Oxobutyrate => CO2 + 2-Aceto-2-hydroxybutanoate  (cytosol)
   Genes: AAC06706 or AAC07662

Genes: AAC07824, AAC06689, AAC07359, AAC07028, AAC06564, AAC06971, AAC07240, AAC06637, AAC06706, AAC07662